Cardiolipin Biosynthesis CL(15:0/i-15:0/25:0/a-25:0) (SMP0663494)

Organism: Rattus norvegicus
Category: Metabolite Pathway / Metabolic
Propagated by homology from SMP0222981

Summary
Cardiolipin (CL) is an important component of the inner mitochondrial membrane where it constitutes about 20% of the total lipid composition. It is essential for the optimal function of numerous enzymes that are involved in mitochondrial energy metabolism (Wikipedia). Cardiolipin biosynthesis occurs mainly in the mitochondria, but there also exists an alternative synthesis route for CDP-diacylglycerol that takes place in the endoplasmic reticulum. This second route may supplement this pathway. All membrane-localized enzymes are coloured dark green in the image. First, dihydroxyacetone phosphate (or glycerone phosphate) from glycolysis is used by the cytosolic enzyme glycerol-3-phosphate dehydrogenase [NAD(+)] to synthesize sn-glycerol 3-phosphate. Second, the mitochondrial outer membrane enzyme glycerol-3-phosphate acyltransferase esterifies an acyl-group to the sn-1 position of sn-glycerol 3-phosphate to form 1-acyl-sn-glycerol 3-phosphate (lysophosphatidic acid or LPA). Third, the enzyme 1-acyl-sn-glycerol-3-phosphate acyltransferase converts LPA into phosphatidic acid (PA or 1,2-diacyl-sn-glycerol 3-phosphate) by esterifying an acyl-group to the sn-2 position of the glycerol backbone. PA is then transferred to the inner mitochondrial membrane to continue cardiolipin synthesis. Fourth, magnesium-dependent phosphatidate cytidylyltransferase catalyzes the conversion of PA into CDP-diacylglycerol. Fifth, CDP-diacylglycerol--glycerol-3-phosphate 3-phosphatidyltransferase synthesizes phosphatidylglycerophosphate (PGP). Sixth, phosphatidylglycerophosphatase and protein-tyrosine phosphatase dephosphorylates PGP to form phosphatidylglycerol (PG). Last, cardiolipin synthase catalyzes the synthesis of cardiolipin by transferring a phosphatidyl group from a second CDP-diacylglycerol to PG. It requires a divalent metal cation cofactor.

References
PMID 15057822, PMID 22673903, PMID 15489334, PMID 15632090